AGORA2 Acinetobacter radioresistens NIPH 2130: Nucleotide interconversion
Organism: Acinetobacter radioresistens NIPH 2130
56 reactions and 33 genes.

- AMP + ATP <=> 2 ADP in the cytosol. Adenylate Kinase (EC 2.7.4.3), encoded by 1217674.3.2343_17.peg. Rhea 12976; KEGG R00127; MetaNetX MNXR95450.
- AMP + GTP <=> ADP + GDP in the cytosol. Adentylate Kinase (GTP) (EC 2.7.4.10, 2.7.4.4), encoded by 1217674.3.2343_17.peg. MetaNetX MNXR95452.
- ATP => 3,5-cyclic AMP(1-) + Diphosphate in the cytosol. Adenylate Cyclase (EC 4.6.1.1), encoded by (g.31202.CDS.863 or g.31202.CDS.864) or (g.31202.CDS.864 or g.31202.CDS.863). Rhea 15392; KEGG R00089; MetaNetX MNXR95444.
- 3,5-cyclic AMP(1-) + H2O => AMP + H+ in the cytosol. 3, 5-Cyclic-Nucleotide Phosphodiesterase (EC 3.1.4.17, 3.1.4.53), encoded by g.31202.CDS.1347. Rhea 25280; KEGG R00191; MetaNetX MNXR95886.
- Adenosine + ATP => ADP + AMP + H+ in the cytosol. Adenosine Kinase (EC 2.7.1.20, 2.7.1.74), encoded by g.31202.CDS.1745. Rhea 20827; KEGG R00185; MetaNetX MNXR95456.
- ADPribose + H2O => AMP + 2 H+ + alpha-D-Ribose 5-phosphate in the cytosol. ADPribose Diphosphatase (EC 3.6.1.13), encoded by g.31202.CDS.982. MetaNetX MNXR95480.
- L-aspartate + GTP + IMP => N6-(1,2-Dicarboxyethyl)-AMP + GDP + 2 H+ + phosphate in the cytosol. Adenylosuccinate Synthase (EC 6.3.4.4), encoded by 1217674.3.519.peg. Rhea 15756; KEGG R01135; MetaNetX MNXR95495.
- P(1),P(4)-bis(5-adenosyl) tetraphosphate(4-) + H2O => 2 ADP + 2 H+ in the cytosol. Ap4A hydrolase (EC 3.6.1.41), encoded by g.31202.CDS.1375. MetaNetX MNXR734.
- H2O + adenosine 3,5-bismonophosphate(4-) => AMP + phosphate in the cytosol. 3, 5-Bisphosphate Nucleotidase (EC 3.1.3.7, 3.1.3.97), encoded by g.31202.CDS.271. Rhea 10043; KEGG R00188; MetaNetX MNXR96321.
- ATP + CMP <=> ADP + CDP in the cytosol. Cytidylate Kinase (CMP) (EC 2.7.4.14, 2.7.4.25), encoded by g.31202.CDS.52. Rhea 11603; KEGG R00512; MetaNetX MNXR97047.
- AMP + CTP <=> ADP + CDP in the cytosol. adenylate kinase (CTP), encoded by 1217674.3.2343_17.peg.
- ATP + CDP <=> ADP + CTP in the cytosol. Nucleoside-Diphosphate Kinase (ATP:CDP) (EC 2.7.4.6), encoded by g.31202.CDS.1145. Rhea 25240; KEGG R00570; MetaNetX MNXR101936.
- CTP + H2O + H+ => Ammonium + UTP in the cytosol. dCTP deaminase (EC 3.5.4.13), encoded by g.31202.CDS.2762. MetaNetX MNXR82167.
- ATP + Ammonium + UTP => ADP + CTP + 2 H+ + phosphate in the cytosol. CTP Synthase (NH3) (EC 6.3.4.2), encoded by g.31202.CDS.2724 or g.31202.CDS.2630. Rhea 16600; KEGG R00571; MetaNetX MNXR96944.
- ATP + UDP <=> ADP + UTP in the cytosol. Nucleoside-Diphosphate Kinase (ATP:UDP) (EC 2.7.4.6), encoded by 1217674.3.1167_16.peg. Rhea 25101; KEGG R00156; MetaNetX MNXR101935.
- AMP + UTP <=> ADP + UDP in the cytosol. Uridine triphosphate:AMP phosphotransferase (EC 2.7.4.10), encoded by 1217674.3.2343_17.peg. MetaNetX MNXR73615.
- CDP + Reduced thioredoxin => dCDP + H2O + Oxidized thioredoxin in the cytosol. Ribonucleoside-Diphosphate Reductase (CDP) (EC 1.17.4.1), encoded by g.31202.CDS.2674 or g.31202.CDS.2047. KEGG R02024; MetaNetX MNXR104064.
- AMP + dCTP <=> ADP + dCDP in the cytosol. adenylate kinase (dCTP), encoded by 1217674.3.2343_17.peg.
- ATP + dCMP <=> ADP + dCDP in the cytosol. Cytidylate Kinase (dCMP) (EC 2.7.4.13, 2.7.4.14, 2.7.4.25), encoded by g.31202.CDS.52. Rhea 25097; KEGG R01665; MetaNetX MNXR97053.
- ATP + dCDP <=> ADP + dCTP in the cytosol. Nucleoside-Diphosphate Kinase (ATP:dCDP) (EC 2.7.4.6), encoded by g.31202.CDS.1145. Rhea 27681; KEGG R02326; MetaNetX MNXR101939.
- dCTP + H2O + H+ => dUTP + Ammonium in the cytosol. dCTP deaminase (EC 3.5.4.13), encoded by g.31202.CDS.2762. Rhea 22683; KEGG R02325; MetaNetX MNXR97201.
- AMP + dUTP <=> ADP + dUDP in the cytosol. adenylate kinase (dUTP), encoded by 1217674.3.2343_17.peg.
- ATP + dUDP <=> ADP + dUTP in the cytosol. Nucleoside-Diphosphate Kinase (ATP:dUDP) (EC 2.7.4.6), encoded by g.31202.CDS.1145. Rhea 28585; KEGG R02331; MetaNetX MNXR101938.
- ATP + dUMP <=> ADP + dUDP in the cytosol. ATP:dUMP Phosphotransferase (EC 3.2.1.18), encoded by g.31202.CDS.491 or g.31202.CDS.1212. MetaNetX MNXR70065.
- 2-deoxyadenosine + H2O + H+ => Deoxyinosine + Ammonium in the cytosol. Deoxyadenosine Deaminase (EC 3.5.4.4), encoded by g.31202.CDS.749. Rhea 28193; KEGG R02556; MetaNetX MNXR97076.
- ATP + dGMP <=> ADP + dGDP in the cytosol. Deoxyguanylate Kinase (dGMP:ATP) (EC 2.7.4.12, 2.7.4.13, 2.7.4.8), encoded by g.31202.CDS.1212 or g.31202.CDS.1212. Rhea 12700; KEGG R02090; MetaNetX MNXR97320.
- AMP + dGTP <=> ADP + dGDP in the cytosol. adenylate kinase (dGTP), encoded by 1217674.3.2343_17.peg.
- ATP + dGDP <=> ADP + dGTP in the cytosol. Nucleoside-Diphosphate Kinase (ATP:dGDP) (EC 2.7.4.6), encoded by g.31202.CDS.1145. Rhea 27693; KEGG R01857; MetaNetX MNXR96118.
- dGTP + H2O => Deoxyguanosine + triphosphate(5-) in the cytosol. Nucleoside triphosphate tripolyhydrolase (EC 3.1.5.1), encoded by g.31202.CDS.631 or g.31202.CDS.2163. MetaNetX MNXR69563.
- AMP + triphosphate(5-) <=> ADP + Diphosphate in the cytosol. adenylate kinase (Inorganic triphosphate) (EC 2.7.4.3), encoded by g.31202.CDS.2571. MetaNetX MNXR480.
- Deoxyuridine + phosphate <=> 2-Deoxy-D-ribose 1-phosphate + uracil in the cytosol. Deoxyuridine Phosphorylase (EC 2.4.2.1, 2.4.2.2, 2.4.2.3, 2.4.2.4), encoded by g.31202.CDS.2521. Rhea 22827; KEGG R02484; MetaNetX MNXR97818.
- H2O + IMP + NAD+ => H+ + NADH + Xanthosine 5-phosphate in the cytosol. IMP Dehydrogenase (EC 1.1.1.205), encoded by 1217674.3.1511_19.peg. Rhea 11711; KEGG R01130; MetaNetX MNXR100830.
- ATP + L-glutamine + H2O + Xanthosine 5-phosphate => AMP + L-glutamate + GMP + 2 H+ + Diphosphate in the cytosol. GMP Synthase (EC 6.3.5.2), encoded by 1217674.3.1736_17.peg. Rhea 11683; KEGG R01231; MetaNetX MNXR100384.
- ATP + GMP <=> ADP + GDP in the cytosol. Guanylate Kinase (GMP:ATP) (EC 2.7.4.8), encoded by g.31202.CDS.1212 or g.31202.CDS.1212. Rhea 20783; KEGG R00332; MetaNetX MNXR100144.
- dATP + GMP <=> dADP + GDP in the cytosol. guanylate kinase (GMPdATP) (EC 2.7.4.8), encoded by g.31202.CDS.1212. MetaNetX MNXR69139.
- AMP + dATP <=> ADP + dADP in the cytosol. adenylate kinase (dATP), encoded by 1217674.3.2343_17.peg.
- ATP + dADP <=> ADP + dATP in the cytosol. Nucleoside-Diphosphate Kinase (ATP:dADP) (EC 2.7.4.6), encoded by g.31202.CDS.1145. Rhea 27677; KEGG R01137; MetaNetX MNXR101940.
- ATP + dAMP(2-) <=> ADP + dADP in the cytosol. ATP:AMP Phosphotransferase Ec:2.7.4.11, encoded by g.31202.CDS.2571. MetaNetX MNXR68634.
- ATP + GDP <=> ADP + GTP in the cytosol. Nucleoside-Diphosphate Kinase (ATP:GDP) (EC 2.7.4.6), encoded by g.31202.CDS.1145. Rhea 27689; KEGG R00330; MetaNetX MNXR96119.
- 3,5-cyclic GMP(1-) + H2O => GMP + H+ in the cytosol. 3, 5-Cyclic-Nucleotide Phosphodiesterase (EC 3.1.4.17, 3.1.4.35), encoded by g.31202.CDS.1347. Rhea 16960; KEGG R01234; MetaNetX MNXR100078.
- H2O + Guanosine 3,5-bis(diphosphate) => GDP + Diphosphate in the cytosol. guanosine-3,5-bis(diphosphate) 3-diphosphatase (EC 3.1.7.2), encoded by g.31202.CDS.1489. MetaNetX MNXR69771.
- Adenosine + phosphate <=> Adenine + alpha-D-Ribose 1-phosphate in the cytosol. Purine-Nucleoside Phosphorylase (Adenosine) (EC 2.4.2.1), encoded by g.31202.CDS.2521. Rhea 27645; KEGG R01561; MetaNetX MNXR103343.
- phosphate + xanthosine <=> alpha-D-Ribose 1-phosphate + Xanthine in the cytosol. Purine-Nucleoside Phosphorylase (Xanthosine) (EC 2.4.2.-, 2.4.2.1), encoded by g.31202.CDS.2521. Rhea 27641; KEGG R02297; MetaNetX MNXR103349.
- ADP + Reduced thioredoxin => dADP + H2O + Oxidized thioredoxin in the cytosol. Ribonucleoside-Diphosphate Reductase (ADP) (EC 1.17.4.1), encoded by g.31202.CDS.2674 or g.31202.CDS.2047. KEGG R02017; MetaNetX MNXR104060.
- GDP + Reduced thioredoxin => dGDP + H2O + Oxidized thioredoxin in the cytosol. Ribonucleoside-Diphosphate Reductase (GDP) (EC 1.17.4.1), encoded by g.31202.CDS.2674 or g.31202.CDS.2047. KEGG R02019; MetaNetX MNXR104062.
- Reduced thioredoxin + UDP => dUDP + H2O + Oxidized thioredoxin in the cytosol. Ribonucleoside-Diphosphate Reductase (UDP) (EC 1.17.4.1), encoded by g.31202.CDS.2674 or g.31202.CDS.2047. KEGG R02018; MetaNetX MNXR104066.
- ATP + H+ + sulfate => 5-adenylyl sulfate(2-) + Diphosphate in the cytosol. Sulfate Adenylyltransferase (EC 2.7.7.4), encoded by 1217674.3.2325_10.peg or 1217674.3.2326_9.peg. KEGG R00529; MetaNetX MNXR104240.
- 5-adenylyl sulfate(2-) + ATP => ADP + H+ + Phosphoadenosine phosphosulfate in the cytosol. Adenylyl-Sulfate Kinase (EC 2.7.1.25), encoded by 1217674.3.2326_9.peg. Rhea 24155; KEGG R00509; MetaNetX MNXR95159.
- dUMP + 5,10-Methylenetetrahydrofolate => 7,8-Dihydrofolate + dTMP in the cytosol. Thymidylate Synthase (EC 2.1.1.45), encoded by 1217674.3.1205_20.peg. KEGG R02101; MetaNetX MNXR104889.
- ATP + dTMP => ADP + dTDP in the cytosol. DTMP Kinase (EC 2.7.4.12, 2.7.4.13, 2.7.4.9), encoded by g.31202.CDS.2148. Rhea 13520; KEGG R02094; MetaNetX MNXR97804.
- AMP + dTTP <=> ADP + dTDP in the cytosol. adenylate kinase (dTTP), encoded by 1217674.3.2343_17.peg.
- ATP + dTDP <=> ADP + dTTP in the cytosol. Nucleoside-Diphosphate Kinase (ATP:dTDP) (EC 2.7.4.6), encoded by g.31202.CDS.1145. Rhea 27685; KEGG R02093; MetaNetX MNXR101937.
- ATP + UMP <=> ADP + UDP in the cytosol. UMP Kinase (EC 2.7.4.14, 2.7.4.22, 2.7.4.4), encoded by 1217674.3.peg.315. KEGG R00158; MetaNetX MNXR105118.
- Guanosine + H2O + H+ <=> Ammonium + xanthosine in the cytosol. Guanosine Aminohydrolase (EC 3.5.4.15), encoded by g.31202.CDS.1237. KEGG R02145; MetaNetX MNXR105466.
- Cytidine + ITP(3-) => CMP + H+ + IDP(3-) in the cytosol. ITPcytidine 5-phosphotransferase (EC 2.7.4.14), encoded by g.31202.CDS.52. MetaNetX MNXR73711.
- ATP + IDP(3-) <=> ADP + ITP(3-) in the cytosol. Nucleoside-Diphosphate Kinase (ATP:IDP) (EC 2.7.4.6), encoded by g.31202.CDS.1145. Rhea 30350; KEGG R00722; MetaNetX MNXR101941.